One subsystem of NP_bin_2_pep (JianfengLiu1/Biohydrogen_GEMs_iMeta), a genome-scale metabolic model of an organism or community that the file does not name: 7 reactions and 8 genes.
The model file names no subsystems; reactions are grouped by the subsystem or pathway that their identifiers have in BiGG, VMH, KEGG or MetaCyc, so a group may be only a fragment of its pathway.

reaction | equation | compartment | EC | gene rule | PMID
Acetate kinase | Acetate + ATP ⇌ Acetyl phosphate + ADP | cytosol | 2.7.2.1, 2.7.2.15 | NP_bin_2_GM000611 | -
Phosphotransacetylase | Acetyl-CoA + Phosphate ⇌ Acetyl phosphate + Coenzyme A | cytosol | 2.3.1.8 | NP_bin_2_GM000610 | -
Lactate racemase | L-Lactate ⇌ D-Lactate | cytosol | 5.1.2.1 | - | -
Sodium transport out via ABC system | ATP [cytosol] + H2O [cytosol] + Sodium [cytosol] → ADP [cytosol] + H+ [cytosol] + Sodium [extracellular space] + Phosphate [cytosol] | several | 3.6.3.15, 3.6.3.7 | NP_bin_2_GM000204 or (NP_bin_2_GM001084 and NP_bin_2_GM001085) | -
Oxaloacetate decarboxylase | H+ + Oxaloacetate → CO2 + Pyruvate | cytosol | 1.1.1.38, 1.1.1.40, 4.1.1.3 | NP_bin_2_GM000578 and NP_bin_2_GM001081 | -
Oxaloacetate decarboxylase sodium pump | H+ [cytosol] + 2 Sodium [cytosol] + Oxaloacetate [cytosol] → CO2 [cytosol] + 2 Sodium [periplasm] + Pyruvate [cytosol] | several | - | NP_bin_2_GM000578 | -
PANO | H2O + Methylglyoxal + Nicotinamide adenine dinucleotide → 2 H+ + Nicotinamide adenine dinucleotide - reduced + Pyruvate | cytosol | - | NP_bin_2_GM000832 | -

Genes: NP_bin_2_GM000611, NP_bin_2_GM000204, NP_bin_2_GM001084, NP_bin_2_GM001085, NP_bin_2_GM000578, NP_bin_2_GM001081, NP_bin_2_GM000832, NP_bin_2_GM000610

Subsystem: Pyruvate metabolism